A KEGG organism pathway
Organism: Chlamydia trachomatis IU888 (Prokaryotes > Bacteria > Chlamydiota > Chlamydia)
The steps and any description are KEGG's general ones. This genome's genes are matched to them by orthology.

[Reactions]
* 3-Methyl-2-oxobutanoic acid => L-Valine. L-Valine + H2O + NAD+ <=> 3-Methyl-2-oxobutanoic acid + Ammonia + NADH + H+ (R01434, EC 1.4.1.9). Catalysed by leucine dehydrogenase: ldh (BN442_7831).
* (S)-3-Methyl-2-oxopentanoic acid => L-Isoleucine. L-Isoleucine + NAD+ + H2O <=> (S)-3-Methyl-2-oxopentanoic acid + Ammonia + NADH + H+ (R02196, EC 1.4.1.9). Catalysed by leucine dehydrogenase: ldh.
* L-Leucine <=> 4-Methyl-2-oxopentanoate. L-Leucine + H2O + NAD+ <=> 4-Methyl-2-oxopentanoate + Ammonia + NADH + H+ (R01088, EC 1.4.1.9). Catalysed by leucine dehydrogenase: ldh.

This pathway is Valine, leucine and isoleucine biosynthesis - Chlamydia trachomatis IU888.
KEGG pathway ctra00290
Class: Metabolism > Amino acid metabolism
